One subsystem of sve_target_model_sco (kaist-sbml/gem), a genome-scale metabolic model of an organism or community that the file does not name: 99 reactions and 45 genes.

- 2',3'-Cyclic UMP + H2O => 3'-UMP + H+ in the extracellular. 2',3'-cyclic-nucleotide phosphodiesterase (UMP), encoded by SVEN_RS08075.
- 3'-UMP + H2O => Uridine + Phosphate in the extracellular. 3'-nucleotidase (UMP), encoded by SVEN_RS08075.
- 2',3'-Cyclic CMP + H2O => H+ + 3'-cmp in the extracellular. 2',3'-cyclic-nucleotide phosphodiesterase (CMP), encoded by SVEN_RS08075.
- H2O + 3'-cmp => Phosphate + Cytidine in the extracellular. 3'-nucleotidase (CMP), encoded by SVEN_RS08075.
- 2',3'-Cyclic AMP + H2O => H+ + 3'-AMP in the extracellular. 2',3'-cyclic-nucleotide phosphodiesterase (AMP), encoded by SVEN_RS08075.
- 3'-AMP + H2O => Adenosine + Phosphate in the extracellular. 3'-nucleotidase (AMP), encoded by SVEN_RS08075.
- 2',3'-Cyclic GMP + H2O => H+ + 3'-GMP in the extracellular. 2',3'-cyclic-nucleotide phosphodiesterase (GMP), encoded by SVEN_RS08075.
- 3'-GMP + H2O => Phosphate + Guanosine in the extracellular. 3'-nucleotidase (GMP), encoded by SVEN_RS08075.
- H2O + Adenosine + H+ => Inosine + Ammonium in the cytoplasm. Adenosine deaminase (EC 3.5.4.4), encoded by SVEN_RS11440 or SVEN_RS21520 or SVEN_RS26440 or SVEN_RS22680 or SVEN_RS31350 or SVEN_RS11440 or SVEN_RS22680 or SVEN_RS31350.
- Inosine + Phosphate <=> Hypoxanthine + alpha-D-Ribose 1-phosphate in the cytoplasm. purine-nucleoside phosphorylase (Inosine) (EC 2.4.2.1, 2.4.2.15), encoded by SVEN_RS22775.
- NAD+ + Hypoxanthine + H2O => NADH + H+ + Xanthine in the cytoplasm. hypoxanthine dehydrogenase (EC 1.17.1.4), encoded by (SVEN_RS29530 and SVEN_RS13345 and SVEN_RS29540) or (SVEN_RS33895 and SVEN_RS33900 and SVEN_RS33905) or (SVEN_RS33905 and SVEN_RS33900 and SVEN_RS33895).
- Xanthosine + Phosphate <=> Xanthine + alpha-D-Ribose 1-phosphate in the cytoplasm. purine-nucleoside phosphorylase (Xanthosine) (EC 2.4.2.-, 2.4.2.1), encoded by SVEN_RS22775.
- Phosphate + Adenosine <=> Adenine + alpha-D-Ribose 1-phosphate in the cytoplasm. purine-nucleoside phosphorylase (Adenosine) (EC 2.4.2.1), encoded by SVEN_RS22775.
- 5-Phospho-alpha-D-ribose 1-diphosphate + Adenine => Diphosphate + AMP in the cytoplasm. adenine phosphoribosyltransferase (EC 2.4.2.7, 2.4.2.8), encoded by SVEN_RS05420.
- Phosphate + Deoxyadenosine <=> Adenine + 2-Deoxy-D-ribose 1-phosphate in the cytoplasm. purine-nucleoside phosphorylase (Deoxyadenosine) (EC 2.4.2.1), encoded by SVEN_RS22775.
- Phosphate + Deoxyuridine <=> Uracil + 2-Deoxy-D-ribose 1-phosphate in the cytoplasm. deoxyuridine phosphorylase (EC 2.4.2.1, 2.4.2.2, 2.4.2.3), encoded by SVEN_RS22630.
- Deoxyguanosine + Phosphate <=> Guanine + 2-Deoxy-D-ribose 1-phosphate in the cytoplasm. purine-nucleoside phosphorylase (Deoxyguanosine) (EC 2.4.2.1, 2.4.2.4), encoded by SVEN_RS22775.
- Deoxyinosine + Phosphate <=> Hypoxanthine + 2-Deoxy-D-ribose 1-phosphate in the cytoplasm. purine-nucleoside phosphorylase (Deoxyinosine) (EC 2.4.2.1, 2.4.2.4), encoded by SVEN_RS22775.
- Thymidine + Phosphate <=> 2-Deoxy-D-ribose 1-phosphate + Thymine in the cytoplasm. thymidine phosphorylase (EC 2.4.2.2, 2.4.2.4), encoded by SVEN_RS22630.
- 5-Phospho-alpha-D-ribose 1-diphosphate + Hypoxanthine => Diphosphate + IMP in the cytoplasm. hypoxanthine phosphoribosyltransferase (Hypoxanthine) (EC 2.4.2.8), encoded by SVEN_RS16115.
- 5-Phospho-alpha-D-ribose 1-diphosphate + Guanine => GMP + Diphosphate in the cytoplasm. guanine phosphoribosyltransferase (EC 2.4.2.22, 2.4.2.7, 2.4.2.8), encoded by SVEN_RS16115.
- ATP + GMP => GDP + ADP in the cytoplasm. guanylate kinase (GMP:ATP, irreversible), encoded by SVEN_RS05245.
- dATP + GMP => GDP + dADP in the cytoplasm. guanylate kinase (GMP:dATP, irreversible), encoded by SVEN_RS05245.
- dAMP + ATP <=> ADP + dADP in the cytoplasm. deoxyadenylate kinase (EC 2.7.4.11, 2.7.4.13, 2.7.4.3), encoded by SVEN_RS21850.
- dADP + ATP <=> ADP + dATP in the cytoplasm. nucleoside-diphosphate kinase (ATP:dADP) (EC 2.7.4.6), encoded by SVEN_RS11765.
- H2O + dATP => dAMP + Diphosphate + H+ in the cytoplasm. Nucleoside triphosphate pyrophosphorylase (datp) (EC 3.6.1.19, 3.6.1.9), encoded by SVEN_RS14355.
- Phosphate + Guanosine <=> Guanine + alpha-D-Ribose 1-phosphate in the cytoplasm. purine-nucleoside phosphorylase (Guanosine) (EC 2.4.2.1, 2.4.2.15), encoded by SVEN_RS22775.
- 5-Phospho-alpha-D-ribose 1-diphosphate + Uracil => Diphosphate + UMP in the cytoplasm. uracil phosphoribosyltransferase (EC 2.4.2.9), encoded by SVEN_RS05290.
- UMP + ATP <=> UDP + ADP in the cytoplasm. UMP kinase (EC 2.7.4.14, 2.7.4.22, 2.7.4.4), encoded by SVEN_RS26330.
- NAD+ + H2O + Xanthine => Urate + NADH + H+ in the cytoplasm. xanthine dehydrogenase (EC 1.17.1.4), encoded by (SVEN_RS29530 and SVEN_RS13345 and SVEN_RS29540) or (SVEN_RS33900 and SVEN_RS33905).
- AMP + ATP <=> 2 ADP in the cytoplasm. adenylate kinase (EC 2.7.4.3), encoded by SVEN_RS21850.
- AMP + GTP => ADP + GDP in the cytoplasm. adentylate kinase (GTP, irreversible), encoded by SVEN_RS21850.
- ATP => cAMP + Diphosphate in the cytoplasm. adenylate cyclase (EC 4.6.1.1), encoded by SVEN_RS22840.
- cAMP + H2O => AMP + H+ in the cytoplasm. 3',5'-cyclic-nucleotide phosphodiesterase (EC 3.1.4.17, 3.1.4.53), encoded by SVEN_RS31150.
- ATP + Adenosine => ADP + AMP + H+ in the cytoplasm. adenosine kinase (EC 2.7.1.20, 2.7.1.74), encoded by SVEN_RS08925 or SVEN_RS20240.
- ADPribose + H2O => 2 H+ + AMP + alpha-D-Ribose 5-phosphate in the cytoplasm. ADPribose diphosphatase (EC 3.6.1.13), encoded by SVEN_RS06900.
- H2O + H+ + Cytosine => Uracil + Ammonium in the cytoplasm. Cytosine deaminase (EC 3.5.4.1), encoded by SVEN_RS21465.
- H+ + Cytidine + H2O => Uridine + Ammonium in the cytoplasm. cytidine deaminase (EC 3.5.4.5), encoded by SVEN_RS22625.
- ATP + CMP <=> ADP + CDP in the cytoplasm. cytidylate kinase (CMP) (EC 2.7.4.14, 2.7.4.25), encoded by SVEN_RS06805.
- CDP + ATP <=> ADP + CTP in the cytoplasm. nucleoside-diphosphate kinase (ATP:CDP) (EC 2.7.4.6), encoded by SVEN_RS11765.
- H2O + H+ + CTP => Ammonium + UTP in the cytoplasm. dCTP deaminase (EC 3.5.4.13), encoded by SVEN_RS17005.
- UDP + ATP <=> UTP + ADP in the cytoplasm. nucleoside-diphosphate kinase (ATP:UDP) (EC 2.7.4.6), encoded by SVEN_RS11765.
- UTP + H2O => H+ + Diphosphate + UMP in the cytoplasm. Nucleoside triphosphate pyrophosphorylase (utp) (EC 3.6.1.8, 3.6.1.9), encoded by SVEN_RS14355.
- H2O + CTP => H+ + CDP + Phosphate in the cytoplasm. nucleoside-triphosphatase (CTP) (EC 3.6.1.15, 3.6.1.5), encoded by SVEN_RS29450.
- Reduced thioredoxin + CDP => dCDP + Oxidized thioredoxin + H2O in the cytoplasm. ribonucleoside-diphosphate reductase (CDP) (EC 1.17.4.1), encoded by (SVEN_RS24200 and SVEN_RS24205 and SVEN_RS27210) or (SVEN_RS34085 and SVEN_RS27210) or SVEN_RS25260 or SVEN_RS18115 or SVEN_RS25260 or SVEN_RS18115.
- ATP + dCMP <=> ADP + dCDP in the cytoplasm. cytidylate kinase (dCMP) (EC 2.7.4.13, 2.7.4.14, 2.7.4.25), encoded by SVEN_RS06805.
- dCDP + ATP <=> dCTP + ADP in the cytoplasm. nucleoside-diphosphate kinase (ATP:dCDP) (EC 2.7.4.6), encoded by SVEN_RS11765.
- dCTP + H+ + H2O => dUTP + Ammonium in the cytoplasm. dCTP deaminase (EC 3.5.4.13), encoded by SVEN_RS17005.
- H2O + dUTP => H+ + dUMP + Diphosphate in the cytoplasm. dUTP diphosphatase (EC 3.6.1.-, 3.6.1.23, 3.6.1.9), encoded by SVEN_RS27505.
- Reduced FMN + dUMP + 5,10-Methylenetetrahydrofolate => dTMP + 5,6,7,8-Tetrahydrofolate + FMN in the cytoplasm. thymidylate synthase (Flavin-dependent) (EC 2.1.1.45), encoded by SVEN_RS26760.
- dTMP + ATP <=> dTDP + ADP in the cytoplasm. dTMP kinase (EC 2.7.4.12, 2.7.4.13, 2.7.4.9), no gene assigned.
- ATP + dTDP <=> dTTP + ADP in the cytoplasm. nucleoside-diphosphate kinase (ATP:dTDP) (EC 2.7.4.6), encoded by SVEN_RS11765.
- H2O + dTTP => H+ + Diphosphate + dTMP in the cytoplasm. Nucleoside triphosphate pyrophosphorylase (dttp) (EC 3.6.1.19, 3.6.1.9), encoded by SVEN_RS14355.
- dUDP + ATP <=> ADP + dUTP in the cytoplasm. nucleoside-diphosphate kinase (ATP:dUDP) (EC 2.7.4.6), encoded by SVEN_RS11765.
- H2O + dCTP => dCMP + Diphosphate + H+ in the cytoplasm. Nucleoside triphosphate pyrophosphorylase (dctp) (EC 3.6.1.12, 3.6.1.65, 3.6.1.9), encoded by SVEN_RS14355.
- CDP + 2 mycothiol (reduced) => dCDP + mycothiol (oxidized - dimer) + H2O in the cytoplasm. ribonucleoside-diphosphate reductase (CDP) (mycothiol), encoded by (SVEN_RS24200 and SVEN_RS24205 and SVEN_RS27210) or SVEN_RS27210.
- H2O + CTP => H+ + CMP + Diphosphate in the cytoplasm. Nucleoside triphosphate pyrophosphorylase (ctp) (EC 3.6.1.65, 3.6.1.8, 3.6.1.9), encoded by SVEN_RS14355.
- H2O + Deoxyadenosine + H+ => Deoxyinosine + Ammonium in the cytoplasm. Deoxyadenosine deaminase (EC 3.5.4.4), encoded by SVEN_RS11440 or SVEN_RS21520 or SVEN_RS26440 or SVEN_RS22680 or SVEN_RS31350 or SVEN_RS11440 or SVEN_RS22680 or SVEN_RS31350.
- H2O + H+ + Deoxycytidine => Deoxyuridine + Ammonium in the cytoplasm. deoxycytidine deaminase (EC 3.5.4.5), encoded by SVEN_RS22625.
- Deoxyuridine + ATP => H+ + dUMP + ADP in the cytoplasm. deoxyuridine kinase (ATP:Deoxyuridine) (EC 2.7.1.145, 2.7.1.21), encoded by SVEN_RS27400.
- GTP => 3',5'-Cyclic GMP + Diphosphate in the cytoplasm. guanylate cyclase (EC 4.6.1.1, 4.6.1.2), encoded by SVEN_RS22840.
- 3',5'-Cyclic GMP + H2O => H+ + GMP in the cytoplasm. 3',5'-cyclic-nucleotide phosphodiesterase (EC 3.1.4.17, 3.1.4.35), encoded by SVEN_RS31150.
- ATP + GDP <=> ADP + GTP in the cytoplasm. nucleoside-diphosphate kinase (ATP:GDP) (EC 2.7.4.6), encoded by SVEN_RS11765.
- H+ + ATP + Nicotinate D-ribonucleotide => Diphosphate + Deamino-NAD+ in the cytoplasm. nicotinate-nucleotide adenylyltransferase, encoded by SVEN_RS11620.
- Xanthosine 5'-phosphate + H2O => Phosphate + Xanthosine in the extracellular. 5'-nucleotidase (XMP), encoded by SVEN_RS19395.
- IMP + H2O => Inosine + Phosphate in the extracellular. 5'-nucleotidase (IMP), encoded by SVEN_RS19395.
- dIMP + H2O => Deoxyinosine + Phosphate in the extracellular. 5'-nucleotidase (dIMP), encoded by SVEN_RS19395.
- dUMP + H2O => Phosphate + Deoxyuridine in the extracellular. 5'-nucleotidase (dUMP), encoded by SVEN_RS19395.
- UMP + H2O => Uridine + Phosphate in the extracellular. 5'-nucleotidase (UMP) (EC 3.1.3.5), encoded by SVEN_RS19395.
- dCMP + H2O => Phosphate + Deoxycytidine in the extracellular. 5'-nucleotidase (dCMP), encoded by SVEN_RS19395.
- CMP + H2O => Phosphate + Cytidine in the extracellular. 5'-nucleotidase (CMP) (EC 3.1.3.5, 3.1.3.91), encoded by SVEN_RS19395.
- H2O + dTMP => Phosphate + Thymidine in the extracellular. 5'-nucleotidase (dTMP), encoded by SVEN_RS19395.
- dAMP + H2O => Phosphate + Deoxyadenosine in the extracellular. 5'-nucleotidase (dAMP), encoded by SVEN_RS19395.
- AMP + H2O => Adenosine + Phosphate in the extracellular. 5'-nucleotidase (AMP) (EC 3.1.3.5), encoded by SVEN_RS19395.
- dGMP + H2O => Deoxyguanosine + Phosphate in the extracellular. 5'-nucleotidase (dGMP), encoded by SVEN_RS19395.
- GMP + H2O => Phosphate + Guanosine in the extracellular. 5'-nucleotidase (GMP) (EC 3.1.3.5), encoded by SVEN_RS19395.
- ATP + H2O => H+ + Phosphate + ADP in the cytoplasm. nucleoside-triphosphatase (ATP) (EC 3.6.1.15, 3.6.1.3, 3.6.1.5), encoded by SVEN_RS29450.
- GTP + H2O => H+ + Phosphate + GDP in the cytoplasm. nucleoside-triphosphatase (GTP) (EC 3.6.1.15, 3.6.1.5, 3.6.5.1), encoded by SVEN_RS29450.
- H2O + dITP => dIMP + Diphosphate + H+ in the cytoplasm. Nucleoside triphosphate pyrophosphorylase (ditp) (EC 3.6.1.-, 3.6.1.66), encoded by SVEN_RS13080.
- H2O + XTP => H+ + Xanthosine 5'-phosphate + Diphosphate in the cytoplasm. Nucleoside triphosphate pyrophosphorylase (xtp) (EC 3.6.1.-, 3.6.1.66), encoded by SVEN_RS13080.
- H2O + GTP => H+ + Diphosphate + GMP in the cytoplasm. Nucleoside triphosphate pyrophosphorylase (gtp) (EC 3.6.1.-, 3.6.1.8, 3.6.1.9), encoded by SVEN_RS14355.
- H2O + ATP => AMP + Diphosphate + H+ in the cytoplasm. Nucleoside triphosphate pyrophosphorylase (atp) (EC 3.6.1.8, 3.6.1.9), encoded by SVEN_RS14355.
- H2O + GTP => Inorganic triphosphate + Guanosine in the cytoplasm. Nucleoside triphosphate tripolyhydrolase, encoded by SVEN_RS11110.
- AMP + Inorganic triphosphate => Diphosphate + ADP in the cytoplasm. adenylate kinase (Inorganic triphosphate, irreversible), encoded by SVEN_RS21850.
- Reduced thioredoxin + ADP => H2O + dADP + Oxidized thioredoxin in the cytoplasm. ribonucleoside-diphosphate reductase (ADP) (EC 1.17.4.1), encoded by (SVEN_RS24200 and SVEN_RS24205 and SVEN_RS27210) or (SVEN_RS34085 and SVEN_RS27210) or SVEN_RS25260 or SVEN_RS18115 or SVEN_RS25260 or SVEN_RS18115.
- ADP + 2 mycothiol (reduced) => H2O + dADP + mycothiol (oxidized - dimer) in the cytoplasm. ribonucleoside-diphosphate reductase (ADP) (mycothiol), encoded by (SVEN_RS24200 and SVEN_RS24205 and SVEN_RS27210) or SVEN_RS27210.
- GDP + Reduced thioredoxin => H2O + dGDP + Oxidized thioredoxin in the cytoplasm. ribonucleoside-diphosphate reductase (GDP) (EC 1.17.4.1), encoded by (SVEN_RS24200 and SVEN_RS24205 and SVEN_RS27210) or (SVEN_RS34085 and SVEN_RS27210) or SVEN_RS25260 or SVEN_RS18115 or SVEN_RS25260 or SVEN_RS18115.
- dGMP + ATP <=> ADP + dGDP in the cytoplasm. deoxyguanylate kinase (dGMP:ATP) (EC 2.7.4.12, 2.7.4.13, 2.7.4.8), encoded by SVEN_RS05245.
- ATP + dGDP <=> dGTP + ADP in the cytoplasm. nucleoside-diphosphate kinase (ATP:dGDP) (EC 2.7.4.6), encoded by SVEN_RS11765.
- H2O + dGTP => H+ + dGMP + Diphosphate in the cytoplasm. Nucleoside triphosphate pyrophosphorylase (dgtp) (EC 3.6.1.-, 3.6.1.19, 3.6.1.9), encoded by SVEN_RS14355.
- dGTP + H2O => Deoxyguanosine + Inorganic triphosphate in the cytoplasm. Nucleoside triphosphate tripolyhydrolase (EC 3.1.5.1), encoded by SVEN_RS11110.
- 2 mycothiol (reduced) + GDP => H2O + mycothiol (oxidized - dimer) + dGDP in the cytoplasm. ribonucleoside-diphosphate reductase (GDP) (mycothiol), encoded by (SVEN_RS24200 and SVEN_RS24205 and SVEN_RS27210) or SVEN_RS27210.
- Reduced thioredoxin + UDP => H2O + Oxidized thioredoxin + dUDP in the cytoplasm. ribonucleoside-diphosphate reductase (UDP) (EC 1.17.4.1), encoded by (SVEN_RS24200 and SVEN_RS24205 and SVEN_RS27210) or (SVEN_RS34085 and SVEN_RS27210) or SVEN_RS25260 or SVEN_RS18115 or SVEN_RS25260 or SVEN_RS18115.
- UDP + 2 mycothiol (reduced) => H2O + dUDP + mycothiol (oxidized - dimer) in the cytoplasm. ribonucleoside-diphosphate reductase (UDP) (mycothiol), encoded by (SVEN_RS24200 and SVEN_RS24205 and SVEN_RS27210) or SVEN_RS27210.
- Thymidine + ATP => dTMP + H+ + ADP in the cytoplasm. thymidine kinase (ATP:thymidine) (EC 2.7.1.145, 2.7.1.21), encoded by SVEN_RS27400.
- AMP + ITP => IDP + ADP in the cytoplasm. adentylate kinase (ITP, irreversible), encoded by SVEN_RS21850.
- IDP + ATP <=> ADP + ITP in the cytoplasm. nucleoside-diphosphate kinase (ATP:IDP) (EC 2.7.4.6), encoded by SVEN_RS11765.
- ITP + H2O => H+ + IDP + Phosphate in the cytoplasm. nucleoside-triphosphatase (ITP) (EC 3.6.1, 3.6.1.5), encoded by SVEN_RS29450.
- H2O + ITP => IMP + H+ + Diphosphate in the cytoplasm. Nucleoside triphosphate pyrophosphorylase (itp) (EC 3.6.1.-, 3.6.1.8, 3.6.1.9), encoded by SVEN_RS13080.

Subsystem: Nucleotide Salvage Pathway